KBase model GCF_000304215.1: One carbon pool by folate
Organism: Bifidobacterium asteroides PRL2011
7 reactions and 4 genes.
The model file names no subsystems; reactions are grouped by the subsystem or pathway that their identifiers have in BiGG, VMH, KEGG or MetaCyc, so a group may be only a fragment of its pathway.

1. 5-methyltetrahydrofolate:NADP+ oxidoreductase (rxn00910_c0), EC 1.5.1.20
   NADP + 5-Methyltetrahydrofolate ⇌ NADPH + H+ + 5-10-Methylenetetrahydrofolate  (cytosol)
   Genes: BAST_RS04325

2. 5,10-methylenetetrahydrofolate:NADP+ oxidoreductase (rxn00907_c0), EC 1.5.1.5
   NADP + 5-10-Methylenetetrahydrofolate ⇌ NADPH + 5-10-Methenyltetrahydrofolate  (cytosol)
   Genes: BAST_RS04830

3. 5,10-Methenyltetrahydrofolate 5-hydrolase(decyclizing) (rxn01211_c0), EC 3.5.4.9
   H2O + 5-10-Methenyltetrahydrofolate ⇌ H+ + 10-Formyltetrahydrofolate  (cytosol)
   Genes: BAST_RS07760 or BAST_RS04830

4. Formate:tetrahydrofolate ligase (ADP-forming) (rxn00690_c0), EC 6.3.4.3
   ATP + Formate + Tetrahydrofolate ⇌ ADP + Phosphate + 10-Formyltetrahydrofolate  (cytosol)
   Genes: BAST_RS07760

5. 5-methyltetrahydrofolate:NAD+ oxidoreductase (rxn04954_c0), EC 1.5.1.20
   NAD + 5-Methyltetrahydrofolate ⇌ NADH + H+ + 5-10-Methylenetetrahydrofolate  (cytosol)
   Genes: BAST_RS04325

6. 5,6,7,8-Tetrahydrofolate:NADP+ oxidoreductase (rxn00686_c0), EC 1.5.1.3
   NADP + Tetrahydrofolate ⇌ NADPH + H+ + Dihydrofolate  (cytosol)
   Genes: BAST_RS06455

7. Dihydrofolate:NADP+ oxidoreductase (rxn01602_c0), EC 1.5.1.3
   NADP + Dihydrofolate ⇌ NADPH + H+ + Folate  (cytosol)
   Genes: BAST_RS06455

Genes: BAST_RS04325, BAST_RS04830, BAST_RS07760, BAST_RS06455